Path2Models BMID000000141210: D-Alanine metabolism
Organism: Fibrobacter succinogenes (strain ATCC 19169 / S85)
2 reactions and 2 genes.
The model assigns no subsystems; reactions are grouped by the KEGG pathway of their KEGG reaction, so a group may be only a fragment of its pathway. Arrows are two-way because the pipeline did not curate directions.

1. D-alanine:D-alanine ligase (ADP-forming), EC 6.3.2.4
   H(+) + D-alanyl-D-alanine + ADP + phosphate ⇌ 2 D-alanine zwitterion + ATP  (intracellular)
   Genes: Fisuc_0053

2. alanine racemase, EC 5.1.1.1
   D-alanine zwitterion ⇌ L-alanine zwitterion  (intracellular)
   Genes: Fisuc_2968